Model Exported from COBRA Toolbox (emilpaulitz/PCM): MetaCyc:trans, trans-farnesyl diphosphate biosynthesis
Organism: an organism or community that the file does not name
8 reactions and 8 genes.

- [PR0101] Isopentenyl_diphosphate + Dimethylallyl_diphosphate + 0.448082 prot_standard => Diphosphate, Pyrophosphate + Geranyl_diphosphate in the chloroplast. dimethylallyltranstransferase_d0 (EC 2.5.1.1), no gene assigned. Rhea 22408, 22409; KEGG R01658; MetaNetX MNXR97512.
- [PR0101] Isopentenyl_diphosphate + Geranyl_diphosphate + 18.208 prot_G00461 => Diphosphate, Pyrophosphate + [PR010301] trans_trans-Farnesyl_diphosphate in the chloroplast. (2E,6E)-farnesyl diphosphate synthase (EC 2.5.1.10), encoded by ATJea_2G15240. Rhea 19361, 19362; KEGG R02003; MetaNetX MNXR198625.
- [PR0101] Isopentenyl_diphosphate + Geranyl_diphosphate + 18.318 prot_G00913 => Diphosphate, Pyrophosphate + [PR010301] trans_trans-Farnesyl_diphosphate in the chloroplast. (2E,6E)-farnesyl diphosphate synthase (EC 2.5.1.10), encoded by ATJea_3G23610. Rhea 19361, 19362; KEGG R02003; MetaNetX MNXR198625.
- [PR0101] Isopentenyl_diphosphate + Geranyl_diphosphate + 18.2891 prot_G00666 => Diphosphate, Pyrophosphate + [PR010301] trans_trans-Farnesyl_diphosphate in the chloroplast. (2E,6E)-farnesyl diphosphate synthase (EC 2.5.1.10), encoded by ATJea_3G23640. Rhea 19361, 19362; KEGG R02003; MetaNetX MNXR198625.
- [PR0101] Isopentenyl_diphosphate + Geranyl_diphosphate + 18.0879 prot_G00789 => Diphosphate, Pyrophosphate + [PR010301] trans_trans-Farnesyl_diphosphate in the chloroplast. (2E,6E)-farnesyl diphosphate synthase (EC 2.5.1.10), encoded by ATJea_3G38270. Rhea 19361, 19362; KEGG R02003; MetaNetX MNXR198625.
- [PR0101] Isopentenyl_diphosphate + Geranyl_diphosphate + 18.3702 prot_G00782 => Diphosphate, Pyrophosphate + [PR010301] trans_trans-Farnesyl_diphosphate in the chloroplast. (2E,6E)-farnesyl diphosphate synthase (EC 2.5.1.10), encoded by ATJea_3G38980. Rhea 19361, 19362; KEGG R02003; MetaNetX MNXR198625.
- [PR0101] Isopentenyl_diphosphate + Geranyl_diphosphate + 17.568 prot_G00483 + 16.606 prot_G01076 => Diphosphate, Pyrophosphate + [PR010301] trans_trans-Farnesyl_diphosphate in the chloroplast. (2E,6E)-farnesyl diphosphate synthase (EC 2.5.1.10), encoded by ATJea_2G18610 and ATJea_4G45350. Rhea 19361, 19362; KEGG R02003; MetaNetX MNXR198625.
- [PR0101] Isopentenyl_diphosphate + Geranyl_diphosphate + 16.606 prot_G01076 + 18.9711 prot_G01129 => Diphosphate, Pyrophosphate + [PR010301] trans_trans-Farnesyl_diphosphate in the chloroplast. (2E,6E)-farnesyl diphosphate synthase (EC 2.5.1.10), encoded by ATJea_4G43720 and ATJea_4G45350. Rhea 19361, 19362; KEGG R02003; MetaNetX MNXR198625.